all_models_refined (auz107/DS_Lab): Transport, Inner Membrane
Organism: Klebsiella pneumoniae
93 reactions and 102 genes.

reaction | equation | compartment | EC | gene rule | PMID
1,3-propanediol transporter (facilitated diffusion, periplasm) | 1,3-Propanediol [periplasm] <=> 1,3-Propanediol [cytosol] | several | - | - | -
2,3-diaminopropionate transport in via proton symport | 2,3-diaminopropionate [periplasm] + H+ [periplasm] => 2,3-diaminopropionate [cytosol] + H+ [cytosol] | several | - | - | -
adenine transport via proton symport (reversible) (periplasm) | Adenine [periplasm] + H+ [periplasm] <=> Adenine [cytosol] + H+ [cytosol] | several | - | KPN_04013 | -
cytosine transport in via proton symport (periplasm) | Cytosine [periplasm] + H+ [periplasm] => Cytosine [cytosol] + H+ [cytosol] | several | - | KPN_00633 | -
D-cysteine uptake via ABC system (periplasm) | ATP [cytosol] + D-Cysteine [periplasm] + H2O [cytosol] => ADP [cytosol] + D-Cysteine [cytosol] + H+ [cytosol] + Phosphate [cytosol] | several | - | - | -
Dihydroxyacetone transport via facilitated diffusion (periplasm) | Dihydroxyacetone [periplasm] <=> Dihydroxyacetone [cytosol] | several | - | - | -
guanine transport in via proton symport (periplasm) | Guanine [periplasm] + H+ [periplasm] => Guanine [cytosol] + H+ [cytosol] | several | - | KPN_04013 | -
D-methionine transport via ABC system (periplasm) | ATP [cytosol] + H2O [cytosol] + D-Methionine [periplasm] => ADP [cytosol] + H+ [cytosol] + D-Methionine [cytosol] + Phosphate [cytosol] | several | - | KPN_00211 and KPN_00213 and KPN_00212 | -
L-methionine transport via ABC system (periplasm) | ATP [cytosol] + H2O [cytosol] + L-Methionine [periplasm] => ADP [cytosol] + H+ [cytosol] + L-Methionine [cytosol] + Phosphate [cytosol] | several | - | KPN_00211 and KPN_00213 and KPN_00212 | -
S-methylmethionine permease (periplasm) | H+ [periplasm] + S-Methyl-L-methionine [periplasm] => H+ [cytosol] + S-Methyl-L-methionine [cytosol] | several | - | KPN_00309 | -
mannitol transport via PEP:Pyr PTS (periplasm) | D-Mannitol [periplasm] + Phosphoenolpyruvate [cytosol] => D-Mannitol 1-phosphate [cytosol] + Pyruvate [cytosol] | several | - | KPN_02763 and KPN_03942 and KPN_02762 | -
manganese (Mn+2) transport in via proton symport (periplasm) | H+ [periplasm] + Mn2+ [periplasm] => H+ [cytosol] + Mn2+ [cytosol] | several | - | KPN_02743 | -
methanesulfonate transport via ABC system (periplasm) | ATP [cytosol] + H2O [cytosol] + methanesulfonate [periplasm] => ADP [cytosol] + H+ [cytosol] + methanesulfonate [cytosol] + Phosphate [cytosol] | several | - | KPN_00972 and KPN_00970 and KPN_00969 | -
nitrious oxide transport (diffusion) | Nitrous oxide [periplasm] <=> Nitrous oxide [cytosol] | several | - | KPN_SPONT | -
Nicotinic acid uptake (periplasm) | Nicotinate [periplasm] => Nicotinate [cytosol] | several | - | - | -
NMN permease (periplasm) | NMN [periplasm] => NMN [cytosol] | several | - | KPN_00755 | -
NO transport (diffusion) | Nitric oxide [periplasm] <=> Nitric oxide [cytosol] | several | - | KPN_SPONT | -
ornithine transport via ABC system (periplasm) | ATP [cytosol] + H2O [cytosol] + Ornithine [periplasm] => ADP [cytosol] + H+ [cytosol] + Ornithine [cytosol] + Phosphate [cytosol] | several | 3.6.3.21 | KPN_02700 and KPN_02698 and KPN_02697 and KPN_02696 | -
Orotate transport via proton symport (2 H) (periplasm) | 2 H+ [periplasm] + Orotate [periplasm] => 2 H+ [cytosol] + Orotate [cytosol] | several | - | KPN_03878 | -
phosphatidate transport via ABC system (n-C12:0, periplasm) | ATP [cytosol] + H2O [cytosol] + 1,2-didodecanoyl-sn-glycerol 3-phosphate [cytosol] => ADP [cytosol] + H+ [cytosol] + 1,2-didodecanoyl-sn-glycerol 3-phosphate [periplasm] + Phosphate [cytosol] | several | - | KPN_00941 | -
phosphatidate transport via ABC system (n-C14:0, periplasm) | ATP [cytosol] + H2O [cytosol] + 1,2-ditetradecanoyl-sn-glycerol 3-phosphate [cytosol] => ADP [cytosol] + H+ [cytosol] + 1,2-ditetradecanoyl-sn-glycerol 3-phosphate [periplasm] + Phosphate [cytosol] | several | - | KPN_00941 | -
phosphatidate transport via ABC system (n-C14:1, periplasm) | ATP [cytosol] + H2O [cytosol] + 1,2-ditetradec-7-enoyl-sn-glycerol 3-phosphate [cytosol] => ADP [cytosol] + H+ [cytosol] + 1,2-ditetradec-7-enoyl-sn-glycerol 3-phosphate [periplasm] + Phosphate [cytosol] | several | - | KPN_00941 | -
phosphatidate transport via ABC system (n-C16:0, periplasm) | ATP [cytosol] + H2O [cytosol] + 1,2-dihexadecanoyl-sn-glycerol 3-phosphate [cytosol] => ADP [cytosol] + H+ [cytosol] + 1,2-dihexadecanoyl-sn-glycerol 3-phosphate [periplasm] + Phosphate [cytosol] | several | - | KPN_00941 | -
phosphatidate transport via ABC system (n-C16:1, periplasm) | ATP [cytosol] + H2O [cytosol] + 1,2-dihexadec-9-enoyl-sn-glycerol 3-phosphate [cytosol] => ADP [cytosol] + H+ [cytosol] + 1,2-dihexadec-9-enoyl-sn-glycerol 3-phosphate [periplasm] + Phosphate [cytosol] | several | - | KPN_00941 | -
phosphatidate transport via ABC system (n-C18:0, periplasm) | ATP [cytosol] + H2O [cytosol] + 1,2-dioctadecanoyl-sn-glycerol 3-phosphate [cytosol] => ADP [cytosol] + H+ [cytosol] + 1,2-dioctadecanoyl-sn-glycerol 3-phosphate [periplasm] + Phosphate [cytosol] | several | - | KPN_00941 | -
phosphatidate transport via ABC system (n-C18:1, periplasm) | ATP [cytosol] + H2O [cytosol] + 1,2-dioctadec-11-enoyl-sn-glycerol 3-phosphate [cytosol] => ADP [cytosol] + H+ [cytosol] + 1,2-dioctadec-11-enoyl-sn-glycerol 3-phosphate [periplasm] + Phosphate [cytosol] | several | - | KPN_00941 | -
phosphatidylethanolamine transport via ABC system (n-C12:0, periplasm) | ATP [cytosol] + H2O [cytosol] + phosphatidylethanolamine (didodecanoyl, n-C12:0) [cytosol] => ADP [cytosol] + H+ [cytosol] + phosphatidylethanolamine (didodecanoyl, n-C12:0) [periplasm] + Phosphate [cytosol] | several | - | KPN_00941 | -
phosphatidylethanolamine transport via ABC system (n-C14:0, periplasm) | ATP [cytosol] + H2O [cytosol] + phosphatidylethanolamine (ditetradecanoyl, n-C14:0) [cytosol] => ADP [cytosol] + H+ [cytosol] + phosphatidylethanolamine (ditetradecanoyl, n-C14:0) [periplasm] + Phosphate [cytosol] | several | - | KPN_00941 | -
phosphatidylethanolamine transport via ABC system (n-C14:1, periplasm) | ATP [cytosol] + H2O [cytosol] + phosphatidylethanolamine (ditetradec-7-enoyl, n-C14:1) [cytosol] => ADP [cytosol] + H+ [cytosol] + phosphatidylethanolamine (ditetradec-7-enoyl, n-C14:1) [periplasm] + Phosphate [cytosol] | several | - | KPN_00941 | -
phosphatidylethanolamine transport via ABC system (n-C16:0, periplasm) | ATP [cytosol] + H2O [cytosol] + phosphatidylethanolamine (dihexadecanoyl, n-C16:0) [cytosol] => ADP [cytosol] + H+ [cytosol] + phosphatidylethanolamine (dihexadecanoyl, n-C16:0) [periplasm] + Phosphate [cytosol] | several | - | KPN_00941 | -
phosphatidylethanolamine transport via ABC system (n-C16:1, periplasm) | ATP [cytosol] + H2O [cytosol] + phosphatidylethanolamine (dihexadec-9enoyl, n-C16:1) [cytosol] => ADP [cytosol] + H+ [cytosol] + phosphatidylethanolamine (dihexadec-9enoyl, n-C16:1) [periplasm] + Phosphate [cytosol] | several | - | KPN_00941 | -
phosphatidylethanolamine transport via ABC system (n-C18:0, periplasm) | ATP [cytosol] + H2O [cytosol] + phosphatidylethanolamine (dioctadecanoyl, n-C18:0) [cytosol] => ADP [cytosol] + H+ [cytosol] + phosphatidylethanolamine (dioctadecanoyl, n-C18:0) [periplasm] + Phosphate [cytosol] | several | - | KPN_00941 | -
phosphatidylethanolamine transport via ABC system (n-C18:1, periplasm) | ATP [cytosol] + H2O [cytosol] + phosphatidylethanolamine (dioctadec-11-enoyl, n-C18:1) [cytosol] => ADP [cytosol] + H+ [cytosol] + phosphatidylethanolamine (dioctadec-11-enoyl, n-C18:1) [periplasm] + Phosphate [cytosol] | several | - | KPN_00941 | -
phosphatidylglycerol transport via ABC system (n-C12:0, periplasm) | ATP [cytosol] + H2O [cytosol] + Phosphatidylglycerol (didodecanoyl, n-C12:0) [cytosol] => ADP [cytosol] + H+ [cytosol] + Phosphatidylglycerol (didodecanoyl, n-C12:0) [periplasm] + Phosphate [cytosol] | several | - | KPN_00941 | -
phosphatidylglycerol transport via ABC system (n-C14:0, periplasm) | ATP [cytosol] + H2O [cytosol] + Phosphatidylglycerol (ditetradecanoyl, n-C14:0) [cytosol] => ADP [cytosol] + H+ [cytosol] + Phosphatidylglycerol (ditetradecanoyl, n-C14:0) [periplasm] + Phosphate [cytosol] | several | - | KPN_00941 | -
phosphatidylglycerol transport via ABC system (n-C14:1, periplasm) | ATP [cytosol] + H2O [cytosol] + Phosphatidylglycerol (ditetradec-7-enoyl, n-C14:1) [cytosol] => ADP [cytosol] + H+ [cytosol] + Phosphatidylglycerol (ditetradec-7-enoyl, n-C14:1) [periplasm] + Phosphate [cytosol] | several | - | KPN_00941 | -
phosphatidylglycerol transport via ABC system (n-C16:0, periplasm) | ATP [cytosol] + H2O [cytosol] + Phosphatidylglycerol (dihexadecanoyl, n-C16:0) [cytosol] => ADP [cytosol] + H+ [cytosol] + Phosphatidylglycerol (dihexadecanoyl, n-C16:0) [periplasm] + Phosphate [cytosol] | several | - | KPN_00941 | -
phosphatidylglycerol transport via ABC system (n-C16:1, periplasm) | ATP [cytosol] + H2O [cytosol] + Phosphatidylglycerol (dihexadec-9-enoyl, n-C16:1) [cytosol] => ADP [cytosol] + H+ [cytosol] + Phosphatidylglycerol (dihexadec-9-enoyl, n-C16:1) [periplasm] + Phosphate [cytosol] | several | - | KPN_00941 | -
phosphatidylglycerol transport via ABC system (n-C18:0, periplasm) | ATP [cytosol] + H2O [cytosol] + Phosphatidylglycerol (dioctadecanoyl, n-C18:0) [cytosol] => ADP [cytosol] + H+ [cytosol] + Phosphatidylglycerol (dioctadecanoyl, n-C18:0) [periplasm] + Phosphate [cytosol] | several | - | KPN_00941 | -
phosphatidylglycerol transport via ABC system (n-C18:1, periplasm) | ATP [cytosol] + H2O [cytosol] + Phosphatidylglycerol (dioctadec-11-enoyl, n-C18:1) [cytosol] => ADP [cytosol] + H+ [cytosol] + Phosphatidylglycerol (dioctadec-11-enoyl, n-C18:1) [periplasm] + Phosphate [cytosol] | several | - | KPN_00941 | -
phosphatidylglycerophosphate transport via ABC system (n-C12:0, periplasm) | ATP [cytosol] + H2O [cytosol] + Phosphatidylglycerophosphate (didodecanoyl, n-C12:0) [cytosol] => ADP [cytosol] + H+ [cytosol] + Phosphatidylglycerophosphate (didodecanoyl, n-C12:0) [periplasm] + Phosphate [cytosol] | several | - | KPN_00941 | -
phosphatidylglycerophosphate transport via ABC system (n-C14:0, periplasm) | ATP [cytosol] + H2O [cytosol] + Phosphatidylglycerophosphate (ditetradecanoyl, n-C14:0) [cytosol] => ADP [cytosol] + H+ [cytosol] + Phosphatidylglycerophosphate (ditetradecanoyl, n-C14:0) [periplasm] + Phosphate [cytosol] | several | - | KPN_00941 | -
phosphatidylglycerophosphate transport via ABC system (n-C14:1, periplasm) | ATP [cytosol] + H2O [cytosol] + Phosphatidylglycerophosphate (ditetradec-7-enoyl, n-C14:1) [cytosol] => ADP [cytosol] + H+ [cytosol] + Phosphatidylglycerophosphate (ditetradec-7-enoyl, n-C14:1) [periplasm] + Phosphate [cytosol] | several | - | KPN_00941 | -
phosphatidylglycerophosphate transport via ABC system (n-C16:0, periplasm) | ATP [cytosol] + H2O [cytosol] + Phosphatidylglycerophosphate (dihexadecanoyl, n-C16:0) [cytosol] => ADP [cytosol] + H+ [cytosol] + Phosphatidylglycerophosphate (dihexadecanoyl, n-C16:0) [periplasm] + Phosphate [cytosol] | several | - | KPN_00941 | -
phosphatidylglycerophosphate transport via ABC system (n-C16:1, periplasm) | ATP [cytosol] + H2O [cytosol] + Phosphatidylglycerophosphate (dihexadec-9-enoyl, n-C16:1) [cytosol] => ADP [cytosol] + H+ [cytosol] + Phosphatidylglycerophosphate (dihexadec-9-enoyl, n-C16:1) [periplasm] + Phosphate [cytosol] | several | - | KPN_00941 | -
phosphatidylglycerophosphate transport via ABC system (n-C18:0, periplasm) | ATP [cytosol] + H2O [cytosol] + Phosphatidylglycerophosphate (dioctadecanoyl, n-C18:0) [cytosol] => ADP [cytosol] + H+ [cytosol] + Phosphatidylglycerophosphate (dioctadecanoyl, n-C18:0) [periplasm] + Phosphate [cytosol] | several | - | KPN_00941 | -
phosphatidylglycerophosphate transport via ABC system (n-C18:1, periplasm) | ATP [cytosol] + H2O [cytosol] + Phosphatidylglycerophosphate (dioctadec-11-enoyl, n-C18:1) [cytosol] => ADP [cytosol] + H+ [cytosol] + Phosphatidylglycerophosphate (dioctadec-11-enoyl, n-C18:1) [periplasm] + Phosphate [cytosol] | several | - | KPN_00941 | -
protoheme transport via ABC system (periplasm) | ATP [cytosol] + H2O [cytosol] + Protoheme [cytosol] => ADP [cytosol] + H+ [cytosol] + Protoheme [periplasm] + Phosphate [cytosol] | several | 3.6.3.41 | KPN_02080 and KPN_02081 and KPN_02079 | -
L-phenylalanine reversible transport via proton symport (periplasm) | H+ [periplasm] + L-Phenylalanine [periplasm] <=> H+ [cytosol] + L-Phenylalanine [cytosol] | several | - | KPN_00537 or KPN_00116 | -
Pantothenate sodium symporter (periplasm) | Sodium [periplasm] + (R)-Pantothenate [periplasm] => Sodium [cytosol] + (R)-Pantothenate [cytosol] | several | - | KPN_03667 | -
propanal transport via channel (periplasm) | Propanal [cytosol] <=> Propanal [periplasm] | several | - | - | -
Na+/Propionate symporter (periplasm) | Sodium [periplasm] + Propionate (n-C3:0) [periplasm] => Sodium [cytosol] + Propionate (n-C3:0) [cytosol] | several | - | KPN_01042 | -
3-phenylpropionate transport via proton symport, reversible (periplasm) | H+ [periplasm] + Phenylpropanoate [periplasm] <=> H+ [cytosol] + Phenylpropanoate [cytosol] | several | - | KPN_02870 | -
L-Prolinylglycine (Pro-Gly) transport via ABC system (periplasm) | ATP [cytosol] + H2O [cytosol] + L-Prolinylglycine [periplasm] => ADP [cytosol] + H+ [cytosol] + Phosphate [cytosol] + L-Prolinylglycine [cytosol] | several | - | KPN_03896 and KPN_03895 and KPN_03899 and KPN_03898 and KPN_03897 | -
L-proline transport via ABC system (periplasm) | ATP [cytosol] + H2O [cytosol] + L-Proline [periplasm] => ADP [cytosol] + H+ [cytosol] + Phosphate [cytosol] + L-Proline [cytosol] | several | - | KPN_03009 and KPN_03008 and KPN_03010 | -
L-proline reversible transport via proton symport (periplasm) | H+ [periplasm] + L-Proline [periplasm] <=> H+ [cytosol] + L-Proline [cytosol] | several | - | KPN_04503 | -
Na+/Proline-L symporter (periplasm) | Sodium [periplasm] + L-Proline [periplasm] => Sodium [cytosol] + L-Proline [cytosol] | several | - | KPN_01042 | -
putrescine transport via ABC system (periplasm) | ATP [cytosol] + H2O [cytosol] + Putrescine [periplasm] => ADP [cytosol] + H+ [cytosol] + Phosphate [cytosol] + Putrescine [cytosol] | several | 3.6.3.31 | KPN_00887 and KPN_00886 and KPN_00888 and KPN_00885 or KPN_01927 and KPN_01925 and KPN_01928 and KPN_01926 or KPN_01132 and KPN_01130 and KPN_01131 and KPN_01129 | -
putrescine transport in via proton symport | H+ [periplasm] + Putrescine [periplasm] => H+ [cytosol] + Putrescine [cytosol] | several | - | KPN_01022 | -
D-ribose transport via ABC system (periplasm) | ATP [cytosol] + H2O [cytosol] + D-Ribose [periplasm] => ADP [cytosol] + H+ [cytosol] + Phosphate [cytosol] + D-Ribose [cytosol] | several | 3.6.3.17 | KPN_04153 and KPN_04156 and KPN_04154 and KPN_04155 or KPN_04625 and KPN_04622 and KPN_04624 and KPN_04623 | -
L-rhamnose transport via proton symport (periplasm) | H+ [periplasm] + L-Rhamnose [periplasm] => H+ [cytosol] + L-Rhamnose [cytosol] | several | - | KPN_04216 | -
D-sorbitol transport via PEP:Pyr PTS (periplasm) | Phosphoenolpyruvate [cytosol] + D-Sorbitol [periplasm] => Pyruvate [cytosol] + D-Sorbitol 6-phosphate [cytosol] | several | - | KPN_03037 and KPN_03038 and KPN_02763 and KPN_03039 and KPN_02762 | -
L-serine reversible transport via proton symport (periplasm) | H+ [periplasm] + L-Serine [periplasm] <=> H+ [cytosol] + L-Serine [cytosol] | several | - | KPN_03139 or KPN_02294 | -
L-serine via sodium symport (periplasm) | Sodium [periplasm] + L-Serine [periplasm] => Sodium [cytosol] + L-Serine [cytosol] | several | - | KPN_03517 | -
shikimate transport in via proton symport (periplasm) | H+ [periplasm] + Shikimate [periplasm] => H+ [cytosol] + Shikimate [cytosol] | several | - | KPN_02458 | -
spermidine transport via ABC system (periplasm) | ATP [cytosol] + H2O [cytosol] + Spermidine [periplasm] => ADP [cytosol] + H+ [cytosol] + Phosphate [cytosol] + Spermidine [cytosol] | several | 3.6.3.31 | KPN_01132 and KPN_01130 and KPN_01131 and KPN_01129 or KPN_01927 and KPN_01925 and KPN_01928 and KPN_01926 | -
sulfoacetate transport via ABC system (periplasm) | ATP [cytosol] + H2O [cytosol] + sulfoacetate [periplasm] => ADP [cytosol] + H+ [cytosol] + Phosphate [cytosol] + sulfoacetate [cytosol] | several | - | KPN_00972 and KPN_00970 and KPN_00969 | -
taurine transport via ABC system (periplasm) | ATP [cytosol] + H2O [cytosol] + Taurine [periplasm] => ADP [cytosol] + H+ [cytosol] + Phosphate [cytosol] + Taurine [cytosol] | several | 3.6.3.36 | KPN_00312 and KPN_00311 and KPN_00313 | -
thiol:disulfide reductase (DsbC) | protein disulfide isomerase II (oxidized) [periplasm] + fused thiol:disulfide interchange protein (reduced) [cytosol] => protein disulfide isomerase II (reduced) [periplasm] + fused thiol:disulfide interchange protein (oxidized) [cytosol] | several | - | KPN_04526 and KPN_03321 | -
thiol:disulfide reductase (DsbG) | fused thiol:disulfide interchange protein (reduced) [cytosol] + periplasmic disulfide isomerase/thiol-disulphide oxidase (oxidized) [periplasm] => fused thiol:disulfide interchange protein (oxidized) [cytosol] + periplasmic disulfide isomerase/thiol-disulphide oxidase (reduced) [periplasm] | several | - | KPN_04526 and KPN_00649 | -
thymidine transport in via proton symport (periplasm) | H+ [periplasm] + Thymidine [periplasm] => H+ [cytosol] + Thymidine [cytosol] | several | - | KPN_02744 or KPN_03396 | -
thiamine transport via ABC system (periplasm) | ATP [cytosol] + H2O [cytosol] + Thiamin [periplasm] => ADP [cytosol] + H+ [cytosol] + Phosphate [cytosol] + Thiamin [cytosol] | several | - | KPN_00067 and KPN_00065 and KPN_00066 | -
L-tryptophan reversible transport via proton symport (periplasm) | H+ [periplasm] + L-Tryptophan [periplasm] <=> H+ [cytosol] + L-Tryptophan [cytosol] | several | - | KPN_03569 or KPN_00116 | -
L-tyrosine reversible transport via proton symport (periplasm) | H+ [periplasm] + L-Tyrosine [periplasm] <=> H+ [cytosol] + L-Tyrosine [cytosol] | several | - | KPN_00537 or KPN_00116 or KPN_02404 | -
uracil transport in via proton symport (periplasm) | H+ [periplasm] + Uracil [periplasm] => H+ [cytosol] + Uracil [cytosol] | several | - | KPN_02820 | -
uracil transport in via proton symport, reversible (periplasm) | H+ [periplasm] + Uracil [periplasm] <=> H+ [cytosol] + Uracil [cytosol] | several | - | KPN_01032 | -
Urea transport via facilitate diffusion (periplasm) | Urea [periplasm] <=> Urea [cytosol] | several | - | KPN_03485 or KPN_04010 | -
uridine transport in via proton symport (periplasm) | H+ [periplasm] + Uridine [periplasm] => H+ [cytosol] + Uridine [cytosol] | several | - | KPN_03396 or KPN_02744 | -
L-valine transport via ABC system (periplasm) | ATP [cytosol] + H2O [cytosol] + L-Valine [periplasm] => ADP [cytosol] + H+ [cytosol] + Phosphate [cytosol] + L-Valine [cytosol] | several | - | KPN_03819 and KPN_03816 and KPN_03822 and KPN_03817 and KPN_03818 | -
L-valine reversible transport via proton symport (periplasm) | H+ [periplasm] + L-Valine [periplasm] <=> H+ [cytosol] + L-Valine [cytosol] | several | - | KPN_00342 | -
xanthine transport in via proton symport (periplasm) | H+ [periplasm] + Xanthine [periplasm] => H+ [cytosol] + Xanthine [cytosol] | several | - | KPN_04013 | -
D-xylose transport via ABC system (periplasm) | ATP [cytosol] + H2O [cytosol] + D-Xylose [periplasm] => ADP [cytosol] + H+ [cytosol] + Phosphate [cytosol] + D-Xylose [cytosol] | several | - | KPN_03932 and KPN_03931 and KPN_03930 | -
D-xylose transport in via proton symport (periplasm) | H+ [periplasm] + D-Xylose [periplasm] => H+ [cytosol] + D-Xylose [cytosol] | several | - | KPN_02872 | -
melibiose transport in via symport (periplasm) | H+ [periplasm] + Melibiose [periplasm] => H+ [cytosol] + Melibiose [cytosol] | several | - | KPN_04506 | -
melibiose transport in via antiport (periplasm) | H+ [periplasm] + Melibiose [cytosol] => H+ [cytosol] + Melibiose [periplasm] | several | - | KPN_01628 | -
succinate transport via proton symport (2 H) (periplasm) | 2 H+ [periplasm] + Succinate [periplasm] => 2 H+ [cytosol] + Succinate [cytosol] | several | - | KPN_03878 | -
succinate:fumarate antiporter (periplasm) | Fumarate [periplasm] + Succinate [cytosol] <=> Fumarate [cytosol] + Succinate [periplasm] | several | - | KPN_04528 or KPN_00654 or KPN_04367 | -
Succintate transport via proton symport (3 H) (periplasm) | 3 H+ [periplasm] + Succinate [periplasm] => 3 H+ [cytosol] + Succinate [cytosol] | several | - | KPN_04528 or KPN_04367 | -
Tartrate/succinate antiporter (periplasm) | Succinate [cytosol] + L-tartrate [periplasm] <=> Succinate [periplasm] + L-tartrate [cytosol] | several | - | KPN_01547 | -
L-threonine transport via ABC system (periplasm) | ATP [cytosol] + H2O [cytosol] + L-Threonine [periplasm] => ADP [cytosol] + H+ [cytosol] + Phosphate [cytosol] + L-Threonine [cytosol] | several | - | KPN_03819 and KPN_03816 and KPN_03817 and KPN_03822 and KPN_03818 | -
L-threonine efflux transport via proton antiport (periplasm) | H+ [periplasm] + L-Threonine [cytosol] => H+ [cytosol] + L-Threonine [periplasm] | several | - | KPN_00842 or KPN_04318 | -
L-threonine reversible transport via proton symport (periplasm) | H+ [periplasm] + L-Threonine [periplasm] <=> H+ [cytosol] + L-Threonine [cytosol] | several | - | KPN_02294 | -
L-threonine  via sodium symport (periplasm) | Sodium [periplasm] + L-Threonine [periplasm] => Sodium [cytosol] + L-Threonine [cytosol] | several | - | KPN_03517 | -

Genes: KPN_04013, KPN_00633, KPN_04506, KPN_01628, KPN_00211, KPN_00213, KPN_00212, KPN_00309, KPN_02763, KPN_03942, KPN_02762, KPN_02743, KPN_00972, KPN_00970, KPN_00969, KPN_SPONT, KPN_00755, KPN_02700, KPN_02698, KPN_02697, KPN_02696, KPN_03878, KPN_00941, KPN_02080, KPN_02081, KPN_02079, KPN_00537, KPN_00116, KPN_03667, KPN_01042, KPN_02870, KPN_03896, KPN_03895, KPN_03899, KPN_03898, KPN_03897, KPN_03009, KPN_03008, KPN_03010, KPN_04503, KPN_00887, KPN_00886, KPN_00888, KPN_00885, KPN_01927, KPN_01925, KPN_01928, KPN_01926, KPN_01132, KPN_01130, KPN_01131, KPN_01129, KPN_01022, KPN_04153, KPN_04156, KPN_04154, KPN_04155, KPN_04625, KPN_04622, KPN_04624, KPN_04623, KPN_04216, KPN_03037, KPN_03038, KPN_03039, KPN_03139, KPN_02294, KPN_03517, KPN_02458, KPN_04528, KPN_04367, KPN_00654, KPN_01547, KPN_00312, KPN_00311, KPN_00313, KPN_04526, KPN_03321, KPN_00649, KPN_02744, KPN_03396, KPN_00067, KPN_00065, KPN_00066, KPN_03819, KPN_03816, KPN_03817, KPN_03822, KPN_03818, KPN_00842, KPN_04318, KPN_03569, KPN_02404, KPN_02820, KPN_01032, KPN_03485, KPN_04010, KPN_00342, KPN_03932, KPN_03931, KPN_03930, KPN_02872